PWY-6124, PWY-841 in Bacillus subtilis subsp. subtilis str. 168
Subsystem of Generated from BioCyc Pathway/Genome Database (Guilouf/Stage_IRISA), a genome-scale metabolic model of Bacillus subtilis subsp. subtilis str. 168. It holds 5 reactions and 5 genes.

1. 1-(5-Phospho-D-ribosyl)-5-amino-4-imidazolecarboxylate carboxy-lyase (AIRCARBOXY-RXN), EC 4.1.1.21
   5-amino-1-(5-phospho-beta-D-ribosyl)imidazole + CO2 → 2 H+ + 5-amino-1-(5-phospho-D-ribosyl)imidazole-4-carboxylate  (CCO-CYTOSOL)
   Genes: (purE) or (purK)

2. 1-(5-Phosphoribosyl)-5-amino-4-carboxyimidazole:L-aspartate ligase (SAICARSYN-RXN), EC 6.3.2.6
   ATP + 5-amino-1-(5-phospho-D-ribosyl)imidazole-4-carboxylate + L-aspartate → H+ + ADP + phosphate + 5'-phosphoribosyl-4-(N-succinocarboxamide)-5-aminoimidazole  (CCO-CYTOSOL)
   Genes: purC

3. 1-(5'-Phosphoribosyl)-5-amino-4-(N-succinocarboxamide)-imidazole (AICARSYN-RXN), EC 4.3.2.2
   5'-phosphoribosyl-4-(N-succinocarboxamide)-5-aminoimidazole → fumarate + 5-amino-1-(5-phospho-D-ribosyl)imidazole-4-carboxamide  (CCO-CYTOSOL)
   Genes: purB

4. AICARTRANSFORM-RXN-10-FORMYL-THF/AICAR//THF/PHOSPHORIBOSYL-FORMAMIDO-CARBOXAMIDE.62., EC 2.1.2.3
   10-formyl-tetrahydrofolate mono-L-glutamate + 5-amino-1-(5-phospho-D-ribosyl)imidazole-4-carboxamide → tetrahydropteroyl mono-L-glutamate + 5-formamido-1-(5-phospho-D-ribosyl)-imidazole-4-carboxamide  (CCO-CYTOSOL)
   Genes: purH

5. IMP 1,2-hydrolase (decyclizing) (IMPCYCLOHYDROLASE-RXN), EC 3.5.4.10
   5-formamido-1-(5-phospho-D-ribosyl)-imidazole-4-carboxamide → IMP + H2O  (CCO-CYTOSOL)
   Genes: purH